Selenocompound metabolism in Tannerella forsythia 92A2
Subsystem of 203275.8 (emmamglass/ProbioticsAndWomensHealth), a genome-scale metabolic model of Tannerella forsythia 92A2. It holds 5 reactions and 13 genes.
The model file names no subsystems; reactions are grouped by the subsystem or pathway that their identifiers have in BiGG, VMH, KEGG or MetaCyc, so a group may be only a fragment of its pathway.
Identifiers like bbt:BBta_6984 are KEGG genes, often of other species, which seem to stand in for this genome's matching genes.

1. ATP:selenate adenylyltransferase, EC 2.7.7.4
   Selenate + ATP ⇌ PPi + Adenylylselenate  (cytosol)
   Genes: bbt:BBta_6984 or gxy:GLX_06220 or cdq:BOQ54_18705 or pmob:HG718_01310 or aol:S58_11700 or sno:Snov_3279 or nde:NIDE0411

2. Selenocystathionine L-homocysteine-lyase (deaminating), EC 4.4.1.8
   Selenocystathionine + H2O ⇌ Selenohomocysteine + NH3 + Pyruvate  (cytosol)
   Genes: tfo:BFO_1777

3. 5-methyltetrahydropteroyltri-L-glutamate:L-selenohomocysteine Se-methyltransferase, EC 2.1.1.13, 2.1.1.14
   5-Methyltetrahydropteroyltri-L-glutamate + Selenohomocysteine ⇌ Tetrahydropteroyltri-L-glutamate + Selenomethionine  (cytosol)
   Genes: tfo:BFO_0838 or daa:AKL17_2636

4. Hydrogen selenide:NADP+ oxidoreductase, EC 1.8.1.-, 1.8.1.9
   Selenite + 3 NADPH + 4 H+ ⇌ Selenide + 3 H2O + 3 NADP  (cytosol)
   Genes: mkn:MKAN_27165 or goq:ACH46_10195 or tfo:BFO_2691

5. methaneselenol:NADP+ oxidoreductase, EC 1.8.1.9
   Methylselenic acid + 2 NADPH + 3 H+ ⇌ Methaneselenol + 2 H2O + 2 NADP  (cytosol)
   Genes: mkn:MKAN_27165 or goq:ACH46_10195 or tfo:BFO_2691